# Cardiolipin Biosynthesis CL(20:4(5Z,8Z,11Z,14Z)/14:0/18:2(9Z,12Z)/18:4(6Z,9Z,12Z,15Z)) (SMP0229235)

Organism: Homo sapiens
Category: Metabolite Pathway / Metabolic

## Description
Cardiolipin (CL) is an important component of the inner mitochondrial membrane where it constitutes about 20% of the total lipid composition. It is essential for the optimal function of numerous enzymes that are involved in mitochondrial energy metabolism (Wikipedia). Cardiolipin biosynthesis occurs mainly in the mitochondria, but there also exists an alternative synthesis route for CDP-diacylglycerol that takes place in the endoplasmic reticulum. This second route may supplement this pathway. All membrane-localized enzymes are coloured dark green in the image. First, dihydroxyacetone phosphate (or glycerone phosphate) from glycolysis is used by the cytosolic enzyme glycerol-3-phosphate dehydrogenase [NAD(+)] to synthesize sn-glycerol 3-phosphate. Second, the mitochondrial outer membrane enzyme glycerol-3-phosphate acyltransferase esterifies an acyl-group to the sn-1 position of sn-glycerol 3-phosphate to form 1-acyl-sn-glycerol 3-phosphate (lysophosphatidic acid or LPA). Third, the enzyme 1-acyl-sn-glycerol-3-phosphate acyltransferase converts LPA into phosphatidic acid (PA or 1,2-diacyl-sn-glycerol 3-phosphate) by esterifying an acyl-group to the sn-2 position of the glycerol backbone. PA is then transferred to the inner mitochondrial membrane to continue cardiolipin synthesis. Fourth, magnesium-dependent phosphatidate cytidylyltransferase catalyzes the conversion of PA into CDP-diacylglycerol. Fifth, CDP-diacylglycerol--glycerol-3-phosphate 3-phosphatidyltransferase synthesizes phosphatidylglycerophosphate (PGP). Sixth, phosphatidylglycerophosphatase and protein-tyrosine phosphatase dephosphorylates PGP to form phosphatidylglycerol (PG). Last, cardiolipin synthase catalyzes the synthesis of cardiolipin by transferring a phosphatidyl group from a second CDP-diacylglycerol to PG. It requires a divalent metal cation cofactor.

## Proteins
Glycerol-3-phosphate dehydrogenase [NAD(+)], cytoplasmic (GPD1, P21695); 1-Acyl-sn-glycerol-3-phosphate acyltransferase epsilon (AGPAT5, Q9NUQ2); Phosphatidate cytidylyltransferase 2 (CDS2, O95674); CDP-diacylglycerol--glycerol-3-phosphate 3-phosphatidyltransferase, mitochondrial (PGS1, Q32NB8); Phosphatidylglycerophosphatase and protein-tyrosine phosphatase 1 (PTPMT1, Q8WUK0); Cardiolipin synthase (CRLS1, Q9UJA2); Glycerol-3-phosphate acyltransferase

## Genes in the diagram
GPAM

## Metabolites
Arachidonyl-CoA; Coenzyme A; Cytidine monophosphate; Cytidine triphosphate; Dihydroxyacetone phosphate; Glycerol 3-phosphate; Hydrogen Ion; LysoPA(20:4(5Z,8Z,11Z,14Z)/0:0); NAD; NADH; PA(20:4(5Z,8Z,11Z,14Z)/14:0); PG(16:0/16:0); Phosphate; Pyrophosphate; Tetradecanoyl-CoA ; Water

## Reactions among these elements
1. Dihydroxyacetone phosphate + NADH => Glycerol 3-phosphate + NAD; catalysed by Glycerol-3-phosphate dehydrogenase [NAD(+)], cytoplasmic (GPD1)
2. Arachidonyl-CoA + Glycerol 3-phosphate => Coenzyme A + LysoPA(20:4(5Z,8Z,11Z,14Z)/0:0); catalysed by Glycerol-3-phosphate acyltransferase (GPAM)

## References
PMID 16678169, PMID 21173190, PMID 22409430, PMID 18238778, PMID 16460752, PMID 24549054, PMID 7772607, PMID 14702039, PMID 17974005